One subsystem of universe_grampos (cdanielmachado/carveme), a genome-scale metabolic model of an organism or community that the file does not name: 3 reactions.
The model file names no subsystems; reactions are grouped by the subsystem or pathway that their identifiers have in BiGG, VMH, KEGG or MetaCyc, so a group may be only a fragment of its pathway.

- 2-(alpha-Hydroxyethyl)thiamine diphosphate + Pyruvate → (S)-2-Acetolactate + Thiamine diphosphate in the cytosol. Acetolactate synthase (step 2), no gene assigned.
- (S)-2-Aceto-2-hydroxybutanoate → (R)-3-Hydroxy-3-methyl-2-oxopentanoate in the cytosol. Ketol-acid reductoisomerase, no gene assigned.
- (R)-3-Hydroxy-3-methyl-2-oxopentanoate + H+ + NADPH → (R)-2,3-Dihydroxy-3-methylpentanoate + NADP+ in the cytosol. Ketol-acid reductoisomerase, (R)-2,3-Dihydroxy-3-methylpentanoate forming, no gene assigned.

Subsystem: Amino acid metabolism: Valine, Leucine and Isoleucine biosynthesis